One subsystem of SRR9222488.asm1 (Gibbons-Lab/2021_microbiome_course_data), a genome-scale metabolic model of an organism or community that the file does not name: 6 reactions and 3 genes.
The model file names no subsystems; reactions are grouped by the subsystem or pathway that their identifiers have in BiGG, VMH, KEGG or MetaCyc, so a group may be only a fragment of its pathway.

- 2-C-methyl-D-erythritol 2,4-cyclodiphosphate + 2 Reduced ferredoxin => 2 Oxidized ferredoxin + H2O + Hmbpp c in the cytosol. HMEDS, encoded by k79_16_41.
- 2 H+ + Hmbpp c + Nicotinamide adenine dinucleotide - reduced => H2O + Isopentenyl diphosphate + Nicotinamide adenine dinucleotide in the cytosol. HMEDR, no gene assigned.
- Farnesyl diphosphate + 7 Isopentenyl diphosphate => All trans Decaprenyl diphosphate + 7 Diphosphate in the cytosol. Decaprenyl synthase (EC 2.5.1.91), encoded by k79_1_19 or k79_66_77.
- All trans Decaprenyl diphosphate + Isopentenyl diphosphate + H+ => Diphosphate + Undecaprenyl diphosphate in the cytosol. Undecaprenyl-diphosphate synthase, encoded by k79_1_19.
- Geranylgeranyl diphosphate + 7 Isopentenyl diphosphate + H+ => 7 Diphosphate + Undecaprenyl diphosphate in the cytosol. IPDPUDCT, encoded by k79_1_19.
- 2-C-methyl-D-erythritol 2,4-cyclodiphosphate + H+ => 1-hydroxy-2-methyl-2-(E)-butenyl 4-diphosphate + H2O in the cytosol. 2C-methyl-D-erythritol 2,4 cyclodiphosphate dehydratase, encoded by k79_16_41.

Subsystem: Polyprenyl Metabolism